One subsystem of GECKO model of TFA model of The Consensus Genome-Scale Metabolic Model of Yeast (SchubertP/DeleteriousGenes), a genome-scale metabolic model of Saccharomyces cerevisiae S288C: 4 reactions and 2 genes.

1. zymosterol transport (iso1)
   zymosterol [extracellular] + 3.56751 ATP-dependent permease PDR11 [cytoplasm] => zymosterol [cell envelope] + flux forward coupling for R_tx_zymst_e2ce [cytoplasm]
   Genes: PDR11 [YIL013C]
   Evidence: PMID 12077145
   MetaNetX MNXR105285

2. zymosterol transport (rev) (iso1)
   zymosterol [cell envelope] + 3.56751 ATP-dependent permease PDR11 [cytoplasm] => zymosterol [extracellular] + flux reverse coupling for R_tx_zymst_e2ce [cytoplasm]
   Genes: PDR11 [YIL013C]
   Evidence: PMID 12077145
   MetaNetX MNXR105285

3. zymosterol transport (iso2)
   zymosterol [extracellular] + 3.50558 ATP-dependent permease AUS1 [cytoplasm] => zymosterol [cell envelope] + flux forward coupling for R_tx_zymst_e2ce [cytoplasm]
   Genes: AUS1 [YOR011W]
   Evidence: PMID 12077145
   MetaNetX MNXR105285

4. zymosterol transport (rev) (iso2)
   zymosterol [cell envelope] + 3.50558 ATP-dependent permease AUS1 [cytoplasm] => zymosterol [extracellular] + flux reverse coupling for R_tx_zymst_e2ce [cytoplasm]
   Genes: AUS1 [YOR011W]
   Evidence: PMID 12077145
   MetaNetX MNXR105285

Subsystem: Transport [e, ce]